One subsystem of Model Exported from COBRA Toolbox (emilpaulitz/PCM), a genome-scale metabolic model of an organism or community that the file does not name: 4 reactions and 2 genes.

- O-Acetyl-L-serine + Hydrosulfide → Acetate + Cysteine in the chloroplast. O3-acetyl-L-serine:hydrogen-sulfide 2-amino-2-carboxyethyltransferase; (EC 2.5.1.47), encoded by ATAre_6_2G42500.
- Adenosine 5-triphosphate + 3 H+, proton + Adenosine 5-phosphosulfate → Adenosine 5-diphosphate + 3'-Phosphoadenylyl sulfate in the chloroplast. ATP:adenylylsulfate 3'-phosphotransferase, encoded by ATAre_6_2G15510. Imported from aragem model, gpr from Uniprot
- Succinyl-CoA + Homoserine → 4 H+, proton + O-Succinyl-L-homoserine + CoA in the chloroplast. succinyl-CoA:L-homoserine O-succinyltransferase, no gene assigned.
- 4 H+, proton + O-Succinyl-L-homoserine + CoA → Succinyl-CoA + Homoserine in the chloroplast. succinyl-CoA:L-homoserine O-succinyltransferase (reversible), no gene assigned.

Subsystem: Sulfur metabolism